One subsystem of 2014_06_16_model (marichards/methanococcus), a genome-scale metabolic model of an organism or community that the file does not name: 3 reactions and 3 genes.
The model file names no subsystems; reactions are grouped by the subsystem or pathway that their identifiers have in BiGG, VMH, KEGG or MetaCyc, so a group may be only a fragment of its pathway.

reaction | equation | compartment | EC | gene rule | PMID
O-Phospho-4-hydroxy-L-threonine phospho-lyase (adding water) | H2O + 4-Phosphonooxy-threonine -> H + Phosphate + 4-Hydroxy-L-threonine | cytosol | 4.2.3.1 | mmp0135 | -
rxn05144 | L-Glutamine + Glyceraldehyde3-phosphate + D-Ribulose5-phosphate -> 2 H + 3 H2O + Phosphate + L-Glutamate + Pyridoxal_phosphate | cytosol | - | mmp103 or mmp1656 | -
rxn05116 | H + 2-Amino-3-oxo-4-phosphonooxybutyrate -> CO2 + 3-Amino-2-oxopropyl_phosphate | cytosol | - | - | -

Subsystem: Vitamin B6 metabolism